One subsystem of The Consensus Genome-Scale Metabolic Model of Yeast (hongzhonglu/digital_cell_course), a genome-scale metabolic model of Saccharomyces cerevisiae S288C: 8 reactions and 5 genes.

1. aldehyde dehydrogenase (tryptophol, NAD), EC 1.1.1.-, 1.1.1.1, 1.1.1.284
   H+ + indol-3-ylacetaldehyde + NADH → NAD + tryptophol  (cytoplasm)
   Genes: ADH5 or SFA1 or ADH1
   Evidence: PMID 12702265

2. tyrosine transaminase, EC 2.6.1.39, 2.6.1.57
   3-(4-hydroxyphenyl)pyruvate + L-glutamate ⇌ 2-oxoglutarate + L-tyrosine  (cytoplasm)
   Genes: ARO8
   Evidence: PMID 9491082, 9491083

3. tyrosine transaminase, EC 2.6.1.1
   3-(4-hydroxyphenyl)pyruvate + L-glutamate → 2-oxoglutarate + L-tyrosine  (peroxisome)
   Genes: AAT2

4. acid phosphatase / phosphotransferase
   H2O + O(4)-phospho-L-tyrosine → L-tyrosine + phosphate  (cytoplasm)
   Note: added after the Biolog update (PR #149); rhea:30863;O(4)-phospho-L-tyrosine_P Source

5. 4-Hydroxyphenylpyruvate:oxygen oxidoreductase (hydroxylating,decarboxylating), EC 1.13.11.27
   3-(4-hydroxyphenyl)pyruvate + oxygen → CO2 + homogentisate  (cytoplasm)
   Note: added after the Biolog update (PR #149); rhea:16189;L-tyrosine_N Source

6. Homogentisate:oxygen 1,2-oxidoreductase (decyclizing), EC 1.13.11.5
   oxygen + homogentisate → H+ + 4-maleylacetoacetate  (cytoplasm)
   Note: added after the Biolog update (PR #149); rhea:15449;L-tyrosine_N Source

7. 4-Maleylacetoacetate cis-trans-isomerase, EC 5.2.1.2
   4-maleylacetoacetate → 4-fumarylacetoacetate  (cytoplasm)
   Note: added after the Biolog update (PR #149); rhea:14817;L-tyrosine_N Source

8. 4-fumarylacetoacetate fumarylhydrolase, EC 3.7.1.2
   H2O + 4-fumarylacetoacetate → fumarate + H+ + acetoacetate  (cytoplasm)
   Note: added after the Biolog update (PR #149); rhea:10244;L-tyrosine_N Source

Genes: ADH5, SFA1, ADH1, ARO8, AAT2

Subsystem: Tyrosine metabolism